AGORA2 Clostridium pasteurianum DSM 525 ATCC 6013: Purine synthesis
Organism: Clostridium pasteurianum DSM 525 ATCC 6013
11 reactions and 10 genes.

reaction | equation | compartment | EC | gene rule | PMID
ADSL1r: adenylsuccinate lyase | N6-(1,2-Dicarboxyethyl)-AMP <=> AMP + Fumarate | cytosol | 4.3.2.2 | F502_RS04655 | -
ADSL2r: adenylosuccinate lyase | (S)-2-[5-Amino-1-(5-phospho-D-ribosyl)imidazole-4-carboxamido]succinate <=> 5-Amino-1-(5-Phospho-D-ribosyl)imidazole-4-carboxamide + Fumarate | cytosol | 4.3.2.2 | F502_RS04655 | -
AICART: Phosphoribosylaminoimidazolecarboxamide Formyltransferase | 10-Formyltetrahydrofolate + 5-Amino-1-(5-Phospho-D-ribosyl)imidazole-4-carboxamide <=> 5-Formamido-1-(5-phospho-D-ribosyl)imidazole-4-carboxamide + 5,6,7,8-Tetrahydrofolate | cytosol | 2.1.2.3 | (F502_RS17165 or F502_RS01265) and (F502_RS01265 or F502_RS17165) | -
IMPC: IMP Cyclohydrolase | H2O + IMP <=> 5-Formamido-1-(5-phospho-D-ribosyl)imidazole-4-carboxamide | cytosol | 2.1.2.3, 3.5.4.10 | (F502_RS17165 or F502_RS01265) and (F502_RS17165 or F502_RS01265) | -
GLUPRT: Glutamine Phosphoribosyldiphosphate Amidotransferase | L-glutamine + H2O + 5-Phospho-alpha-D-ribose 1-diphosphate => L-glutamate + Diphosphate + 5-Phospho-beta-D-ribosylamine | cytosol | 2.4.2.14 | F502_RS17150 | -
PRAGS: phosphoribosylglycinamide synthetase | ATP + Glycine + 5-Phospho-beta-D-ribosylamine => ADP + N1-(5-Phospho-D-ribosyl)glycinamide + H+ + phosphate | cytosol | 6.3.4.13 | F502_RS17170 | -
GARFTi: phosphoribosylglycinamide formyltransferase, irreversible | 10-Formyltetrahydrofolate + N1-(5-Phospho-D-ribosyl)glycinamide => N2-Formyl-N1-(5-phospho-D-ribosyl)glycinamide + H+ + 5,6,7,8-Tetrahydrofolate | cytosol | 2.1.2.2 | F502_RS17160 | -
PRFGS: Phosphoribosylformylglycinamidine Synthase | ATP + N2-Formyl-N1-(5-phospho-D-ribosyl)glycinamide + L-glutamine + H2O => ADP + 2-(Formamido)-N1-(5-phospho-D-ribosyl)acetamidine + L-glutamate + H+ + phosphate | cytosol | 6.3.5.3 | F502_RS17135 and F502_RS17135 and unknown gene | -
PRAIS: phosphoribosylaminoimidazole synthase | ATP + 2-(Formamido)-N1-(5-phospho-D-ribosyl)acetamidine => ADP + 5-amino-1-(5-phospho-D-ribosyl)imidazole + 2 H+ + phosphate | cytosol | 6.3.3.1 | F502_RS17155 | -
AIRC4: Phosphoribosylaminoimidazole carboxylase | 5-amino-1-(5-phospho-D-ribosyl)imidazole + ATP + Bicarbonate => 5-amino-1-(5-phospho-D-ribosyl)imidazole-4-carboxylate + ADP + H+ + phosphate | cytosol | 4.1.1.21 | F502_RS17140 and unknown gene | -
PRASCSi: phosphoribosylaminoimidazolesuccinocarboxamide synthase | 5-amino-1-(5-phospho-D-ribosyl)imidazole-4-carboxylate + L-aspartate + ATP => (S)-2-[5-Amino-1-(5-phospho-D-ribosyl)imidazole-4-carboxamido]succinate + ADP + H+ + phosphate | cytosol | 6.3.2.6 | F502_RS17145 | -